S1SBMLmodel (Benjamin-Reyes-S/MitoCore-curation-workflow): Cytosolic misc
Organism: Homo sapiens
15 reactions and 14 genes.

- ATP [cytosol] + GDP [cytosol] + 0.0377282 prot_pool pseudometabolite for unmeasured proteins [autoPACMEN] -> ADP [cytosol] + GTP [cytosol] + arm reaction metabolite for splitting of NDPK1 forward [sMOMENT]. NDPK1 ATP + GDP --> ADP + GTP (EC 2.7.4.6), encoded by NME3 or NME6 or NME7 or AK4 or AK5 or AK7 or AK8 or AK9. KEGG R00330.
- ADP [cytosol] + GTP [cytosol] + 0.0377282 prot_pool pseudometabolite for unmeasured proteins [autoPACMEN] -> ATP [cytosol] + GDP [cytosol] + arm reaction metabolite for splitting of NDPK1 [sMOMENT]. NDPK1 ATP + GDP --> ADP + GTP (EC 2.7.4.6), encoded by NME3 or NME6 or NME7 or AK4 or AK5 or AK7 or AK8 or AK9. KEGG R00330.
- ATP [cytosol] + GDP [cytosol] + 0.00198413 Pseudo-metabolite of protein ENSG00000011052 [sMOMENT] + 0.0343214 prot_pool pseudometabolite for unmeasured proteins [autoPACMEN] -> ADP [cytosol] + GTP [cytosol] + arm reaction metabolite for splitting of NDPK1 forward [sMOMENT]. NDPK1 ATP + GDP --> ADP + GTP (EC 2.7.4.6), encoded by NME1-NME2. KEGG R00330.
- ADP [cytosol] + GTP [cytosol] + 0.00198413 Pseudo-metabolite of protein ENSG00000011052 [sMOMENT] + 0.0343214 prot_pool pseudometabolite for unmeasured proteins [autoPACMEN] -> ATP [cytosol] + GDP [cytosol] + arm reaction metabolite for splitting of NDPK1 [sMOMENT]. NDPK1 ATP + GDP --> ADP + GTP (EC 2.7.4.6), encoded by NME1-NME2. KEGG R00330.
- ATP [cytosol] + GDP [cytosol] + 0.00198413 Pseudo-metabolite of protein ENSG00000162368 [sMOMENT] + 0.0440913 prot_pool pseudometabolite for unmeasured proteins [autoPACMEN] -> ADP [cytosol] + GTP [cytosol] + arm reaction metabolite for splitting of NDPK1 forward [sMOMENT]. NDPK1 ATP + GDP --> ADP + GTP (EC 2.7.4.6), encoded by CMPK1. KEGG R00330.
- ADP [cytosol] + GTP [cytosol] + 0.00198413 Pseudo-metabolite of protein ENSG00000162368 [sMOMENT] + 0.0440913 prot_pool pseudometabolite for unmeasured proteins [autoPACMEN] -> ATP [cytosol] + GDP [cytosol] + arm reaction metabolite for splitting of NDPK1 [sMOMENT]. NDPK1 ATP + GDP --> ADP + GTP (EC 2.7.4.6), encoded by CMPK1. KEGG R00330.
- ATP [cytosol] + GDP [cytosol] + 0.00198413 Pseudo-metabolite of protein ENSG00000106992 [sMOMENT] + 0.0429266 prot_pool pseudometabolite for unmeasured proteins [autoPACMEN] -> ADP [cytosol] + GTP [cytosol] + arm reaction metabolite for splitting of NDPK1 forward [sMOMENT]. NDPK1 ATP + GDP --> ADP + GTP (EC 2.7.4.6), encoded by AK1. KEGG R00330.
- ADP [cytosol] + GTP [cytosol] + 0.00198413 Pseudo-metabolite of protein ENSG00000106992 [sMOMENT] + 0.0429266 prot_pool pseudometabolite for unmeasured proteins [autoPACMEN] -> ATP [cytosol] + GDP [cytosol] + arm reaction metabolite for splitting of NDPK1 [sMOMENT]. NDPK1 ATP + GDP --> ADP + GTP (EC 2.7.4.6), encoded by AK1. KEGG R00330.
- ATP [cytosol] + AMP [cytosol] + 0.000854701 Pseudo-metabolite of protein ENSG00000106992 [sMOMENT] + 0.0184915 prot_pool pseudometabolite for unmeasured proteins [autoPACMEN] -> 2 ADP [cytosol]. ADK1 ATP + AMP --> 2 ADP (EC 2.7.4.3), encoded by AK1. KEGG R00127.
- 2 ADP [cytosol] + 0.000406702 Pseudo-metabolite of protein ENSG00000106992 [sMOMENT] + 0.00879901 prot_pool pseudometabolite for unmeasured proteins [autoPACMEN] -> ATP [cytosol] + AMP [cytosol]. ADK1 ATP + AMP --> 2 ADP (EC 2.7.4.3), encoded by AK1. KEGG R00127.
- NADP [cytosol] + (S)-Malate [cytosol] + 0.00387958 Pseudo-metabolite of protein ENSG00000065833 [sMOMENT] + 0.248875 prot_pool pseudometabolite for unmeasured proteins [autoPACMEN] -> NADPH [cytosol] + Pyruvate [cytosol] + CO2 [cytosol]. ME2 (S)-Malate + NADP+ --> Pyruvate + CO2 + NADPH + H+ (EC 1.1.1.40), encoded by ME1. KEGG R00216.
- Pyruvate [cytosol] + L-Glutamate [cytosol] + 2.47383 prot_pool pseudometabolite for unmeasured proteins [autoPACMEN] -> 2-Oxoglutarate [cytosol] + L-Alanine [cytosol]. ALATA L L-Alanine + 2-Oxoglutarate --> Pyruvate + L-Glutamate (EC 2.6.1.2), encoded by GPT. KEGG R00258.
- 2-Oxoglutarate [cytosol] + L-Alanine [cytosol] + 39.9393 prot_pool pseudometabolite for unmeasured proteins [autoPACMEN] -> Pyruvate [cytosol] + L-Glutamate [cytosol]. ALATA L L-Alanine + 2-Oxoglutarate --> Pyruvate + L-Glutamate (EC 2.6.1.2), encoded by GPT. KEGG R00258.
- H2O [cytosol] + Fumarate [cytosol] + 0.00136032 Pseudo-metabolite of protein ENSG00000091483 [sMOMENT] + 0.0743239 prot_pool pseudometabolite for unmeasured proteins [autoPACMEN] -> (S)-Malate [cytosol]. FUM Fumarate + H2O --> (S)-Malate (EC 4.2.1.2), encoded by FH. KEGG R01082.
- (S)-Malate [cytosol] + 0.00138889 Pseudo-metabolite of protein ENSG00000091483 [sMOMENT] + 0.0758847 prot_pool pseudometabolite for unmeasured proteins [autoPACMEN] -> H2O [cytosol] + Fumarate [cytosol]. FUM Fumarate + H2O --> (S)-Malate (EC 4.2.1.2), encoded by FH. KEGG R01082.

Genes: ME1, GPT, NME3, NME6, NME7, AK4, AK5, AK7, AK8, AK9, NME1-NME2, CMPK1, AK1, FH